Organism: Saccharomyces cerevisiae
Category: Metabolite Pathway / Metabolic

Summary
Phosphatidyl ethanolamine reacts with S-adenosylmethionine through a phosphatdylethanolamine N-methyltransferase resulting in the release of hydrogen ion and S-adenosylhomocysteine an a PE-NMe. The PE-NMe reacts with S'-adenosylmethionine through a phosphotidyl-N-methylethanolamine N-methyltransferase resulting in the release of hydrogen ion, s-adenosylhomocysteine and PE-NMe2. The PE-NMe2 reacts with s-adenosylmethionine through a phosphotidyl-N-methylethanolamine N-methyltransferase resuilting in the release of hydrogen ion, s-adenosylhomocysteine and PC

Reactions and transport
1. PE(14:0/18:0) + S-Adenosylmethionine => S-Adenosylhomocysteine + PE-NMe(14:0/18:0) + Hydrogen Ion; catalyst: Phosphatidylethanolamine N-methyltransferase (CHO2); EC 2.1.1.17
2. PE-NMe(14:0/18:0) + S-Adenosylmethionine => S-Adenosylhomocysteine + Hydrogen Ion + PE-NMe2(14:0/18:0); catalyst: Phosphatidyl-N-methylethanolamine N-methyltransferase (OPI3); EC 2.1.1.17,2.1.1.71
3. S-Adenosylmethionine + PE-NMe2(14:0/18:0) => S-Adenosylhomocysteine + Hydrogen Ion + PC(14:0/18:0); catalyst: Phosphatidyl-N-methylethanolamine N-methyltransferase (OPI3)

Proteins
Phosphatidyl-N-methylethanolamine N-methyltransferase (OPI3, P05375); Phosphatidylethanolamine N-methyltransferase (CHO2, P05374)

Metabolites
Hydrogen Ion; PC(14:0/18:0); PE(14:0/18:0); PE-NMe(14:0/18:0); PE-NMe2(14:0/18:0); S-Adenosylhomocysteine; S-Adenosylmethionine

References
PMID 20656373, PMID 11115895, PMID 16246068, PMID 8585325, PMID 2445736, PMID 9169869, PMID 8840504, PMID 8641269

Pathway: Phosphatidylcholine Biosynthesis PC(14:0/18:0) (SMP0002641, PW002911)